AGORA2 Clostridium butyricum 5521: Sulfur metabolism
Organism: Clostridium butyricum 5521
9 reactions and 25 genes.

- S-Alkyl-L-cysteine S-oxide <-> 2-aminoacrylic acid + Alkyl sulfenate in the cytosol. S-Alkyl-L-cysteine S-oxide alkyl-sulfenate-lyase, encoded by WP_003409599.1.
- 2 Aryl thiol + Hydroperoxide <-> H2O + alcohol + Oxidized thiol-containing reductant (R-S-S-R) in the cytosol. thiol-containing-reductant:hydroperoxide oxidoreductase, encoded by FF104_RS14075 or ahpC.
- Acetoacetate + Coenzyme M + NADP+ <-> CO2 + NADPH + 2-(2-Oxopropylthio)ethanesulfonate in the cytosol. 2-mercaptoethanesulfonate,acetoacetate:NADP+ oxidoreductase, encoded by trxB.
- H2O + S-Methyl-3-phospho-1-thio-D-glycerate <-> H+ + S-Methyl-1-thio-D-glycerate + phosphate in the cytosol. S-Methyl-3-phospho-1-thio-D-glycerate phosphohydrolase, encoded by WP_003414983.1 or CBY_RS04405.
- ATP + GTP + H2O + sulfate -> 5-adenylyl sulfate(2-) + GDP + phosphate + Diphosphate in the cytosol. Sulfate adenyltransferase (EC 2.7.7.4), encoded by unknown gene and CBY_RS00945. MetaNetX MNXR69878.
- AMP + FAD + 2 H+ + Sulfite <-> 5-adenylyl sulfate(2-) + FADH2 in the cytosol. AMP,sulfite:(FAD) oxidoreductase (EC 1.8.99.2), encoded by (CBY_RS00935 and CBY_RS00940) or WP_035789634.1. MetaNetX MNXR85785.
- H+ + NADPH + Oxidized thioredoxin <-> NADP+ + Reduced thioredoxin in the cytosol. Thioredoxin reductase (EC 1.8.1.9), encoded by WP_003411464.1 or CBY_RS07820 or WP_003413560.1 or WP_003406198.1 or CBY_RS17975 or CBY_RS00340 or CBY_RS16340 or FF104_RS10990. MetaNetX MNXR84310.
- 2 Reduced glutathione + thiosulfate(2-) <-> Oxidized glutathione + Hydrogen sulfide + Sulfite in the cytosol. Thiosulfate thiol sulfurtransferase, encoded by CBY_RS10015 or WP_003406677.1 or WP_003407326.1 or CBY_RS01340 or CBY_RS12805. MetaNetX MNXR84885.
- 3 Oxidized ferredoxin + 3 H2O + Hydrogen sulfide <-> 3 Reduced ferredoxin + 2 H+ + Sulfite in the cytosol. Sulfite reductase (ferredoxin) (EC 1.8.7.1), encoded by CBY_RS08025 or CBY_RS09350. MetaNetX MNXR84814.

Genes: WP_003409599.1, CBY_RS00935, CBY_RS00940, WP_035789634.1, CBY_RS08025, CBY_RS09350, FF104_RS14075, ahpC, trxB, WP_003414983.1, CBY_RS04405, CBY_RS00945, WP_003411464.1, CBY_RS07820, WP_003413560.1, WP_003406198.1, CBY_RS17975, CBY_RS00340, CBY_RS16340, FF104_RS10990, CBY_RS10015, WP_003406677.1, WP_003407326.1, CBY_RS01340, CBY_RS12805